Tetrahydrobiopterin metabolism in Escherichia coli DEC7D
Subsystem of AGORA2 Escherichia coli DEC7D, a genome-scale metabolic model of Escherichia coli DEC7D, version 2.01. It holds 3 reactions and 2 genes.

reaction | equation | compartment | EC | gene rule | PMID
6, 7-Dihydropteridine Reductase | 6,7-dihydrobiopterin + H+ + NADH => NAD+ + 5,6,7,8-tetrahydrobiopterin | cytosol | 1.5.1.34 | BC04_RS20625 | -
GTP Cyclohydrolase I | GTP + H2O => 7,8-dihydroneopterin 3-triphosphate(4-) + Formate + H+ | cytosol | 3.5.4.16 | 868168.3.2565_1.peg | -
NADPH:6, 7-Dihydropteridine Oxidoreductase Ec:1.5.1.34 | 6,7-dihydrobiopterin + H+ + NADPH => NADP+ + 5,6,7,8-tetrahydrobiopterin | cytosol | - | BC04_RS20625 | -

Genes: BC04_RS20625, 868168.3.2565_1.peg